bin_066 (David-Lee86/min-com-choc): UMP biosynthesis III
Organism: an organism or community that the file does not name
6 reactions and 16 genes.

1. Carbon-dioxide:L-glutamine amido-ligase (ADP-forming, (CARBPSYN-RXN)
   2 ATP + L-glutamine + hydrogencarbonate + H2O => L-glutamate + carbamoyl phosphate + 2 ADP + phosphate + 2 H+  (cytosol)
   Genes: (bin_066_contig16_17125_17754_+) or (bin_066_contig16_15459_16487_+) or (bin_066_contig3_124656_126161_-) or (bin_066_contig16_14566_15420_+) or (bin_066_contig16_16638_17171_+) or (bin_066_contig3_126118_126657_-) or (bin_066_contig16_13473_14405_+)

2. Carbamoyl-phosphate:L-aspartate carbamoyltransferase (ASPCARBTRANS-RXN)
   L-aspartate + carbamoyl phosphate => H+ + N-carbamoyl-L-aspartate + phosphate  (cytosol)
   Genes: (bin_066_contig16_11266_11631_+) or (bin_066_contig16_11628_12188_+)

3. (S)-Dihydroorotate amidohydrolase (DIHYDROOROT-RXN)
   H+ + N-carbamoyl-L-aspartate => (S)-dihydroorotate + H2O  (cytosol)
   Genes: bin_066_contig16_12199_13335_+

4. (S)-Dihydroorotate:(acceptor) oxidoreductase (OROTATE-REDUCTASE-NADH-RXN)
   (S)-dihydroorotate + NAD+ => H+ + orotate + NADH  (cytosol)
   Genes: (bin_066_contig16_18500_18709_+) or (bin_066_contig16_18040_18546_+) or (bin_066_contig16_17788_17997_+)

5. Orotidine-5'-phosphate:pyrophosphate phosphoribosyltransferase (OROPRIBTRANS-RXN)
   5-phospho-α-D-ribose 1-diphosphate + orotate => orotidine 5'-phosphate + diphosphate  (cytosol)
   Genes: (bin_066_contig16_19431_19826_+) or (bin_066_contig16_19823_20065_+)

6. Orotidine-5'-phosphate carboxy-lyase (OROTPDECARB-RXN)
   H+ + orotidine 5'-phosphate => CO2 + UMP  (cytosol)
   Genes: bin_066_contig16_18930_19241_+